Pathway: Methane metabolism - Ehrlichia ruminantium Welgevonden (South Africa)
KEGG pathway eru00680
Organism: Ehrlichia ruminantium Welgevonden (South Africa) (Prokaryotes > Bacteria > Alphaproteobacteria > Ehrlichia)
The steps and any description are KEGG's general ones. This genome's genes are matched to them by orthology.
Class: Metabolism > Energy metabolism

[Reactions]
* Glycine => L-Serine. 5,10-Methylenetetrahydrofolate + Glycine + H2O <=> Tetrahydrofolate + L-Serine (R00945, EC 2.1.2.1). Catalysed by glycine hydroxymethyltransferase: glyA (Erum6840).
* 2-Phospho-D-glycerate <=> Phosphoenolpyruvate. 2-Phospho-D-glycerate <=> Phosphoenolpyruvate + H2O (R00658, EC 4.2.1.11). Catalysed by enolase 1/2/3: eno (Erum4840).
* Oxaloacetate => (S)-Malate. (S)-Malate + NAD+ <=> Oxaloacetate + NADH + H+ (R00342, EC 1.1.1.37). Catalysed by malate dehydrogenase: mdh (Erum4090).
* (2R)-3-Sulfolactate => 3-Sulfopyruvate. (2R)-3-Sulfolactate + NAD+ <=> 3-Sulfopyruvate + NADH + H+ (R07136, EC 1.1.1.37). Catalysed by malate dehydrogenase: mdh.
* Glycerone phosphate <=> D-Fructose 1,6-bisphosphate. D-Fructose 1,6-bisphosphate <=> Glycerone phosphate + D-Glyceraldehyde 3-phosphate (R01068, EC 4.1.2.13). Catalysed by fructose-bisphosphate aldolase, class I: probable_fbaB (Erum0650).
* D-Fructose 1,6-bisphosphate => D-Fructose 6-phosphate. D-Fructose 1,6-bisphosphate + H2O <=> D-Fructose 6-phosphate + Orthophosphate (R00762, EC 3.1.3.11). Catalysed by fructose-1,6-bisphosphatase II: glpX (Erum6470).
* L-Serine => 5,10-Methylenetetrahydromethanopterin. L-Serine + 5,6,7,8-Tetrahydromethanopterin <=> 5,10-Methylenetetrahydromethanopterin + Glycine + H2O (R09099, EC 2.1.2.1). Catalysed by glycine hydroxymethyltransferase: glyA.
* 2-Phospho-D-glycerate <=> 3-Phospho-D-glycerate (R01518, EC 5.4.2.12). Catalysed by 2,3-bisphosphoglycerate-independent phosphoglycerate mutase: gpmI (Erum5150).
